Pentose and glucuronate interconversions in an organism or community that the file does not name
Subsystem of bin45.mdl (vicru93/Community-scale-metabolic-modelling-in-AD), a genome-scale metabolic model of an organism or community that the file does not name. It holds 4 reactions and 7 genes.
The model file names no subsystems; reactions are grouped by the subsystem or pathway that their identifiers have in BiGG, VMH, KEGG or MetaCyc, so a group may be only a fragment of its pathway.

1. UDP-glucose:NAD+ 6-oxidoreductase (rxn00211_c0), EC 1.1.1.22
   H2O + 2 NAD + UDP-glucose <-> 2 NADH + 3 H+ + UDPglucuronate  (cytosol)
   Genes: bin45_IDBA_re-assembly_contigs.fa_assembly.RAST.CDS.1814_mRNA and bin45_IDBA_re-assembly_contigs.fa_assembly.RAST.CDS.1814
   Rhea 23599, 23597; KEGG R00286; MetaNetX MNXR105063

2. L-ribulose-5-phosphate 4-epimerase (rxn04082_c0), EC 5.1.3.4
   L-ribulose-5-phosphate <-> D-Xylulose5-phosphate  (cytosol)
   Genes: bin45_IDBA_re-assembly_contigs.fa_assembly.RAST.CDS.853 and bin45_IDBA_re-assembly_contigs.fa_assembly.RAST.CDS.853_mRNA
   Rhea 22371; KEGG R05850; MetaNetX MNXR103434

3. D-xylose aldose-ketose-isomerase (rxn01044_c0), EC 5.3.1.5
   Xylose <-> D-Lyxulose  (cytosol)
   Genes: bin45_IDBA_re-assembly_contigs.fa_assembly.RAST.CDS.837
   Rhea 22819; KEGG R01432; MetaNetX MNXR105253, MNXR132633

4. ATP:D-xylulose 5-phosphotransferase (rxn01199_c0), EC 2.7.1.17
   ATP + D-Lyxulose -> ADP + H+ + D-Xylulose5-phosphate  (cytosol)
   Genes: bin45_IDBA_re-assembly_contigs.fa_assembly.RAST.CDS.839_mRNA and bin45_IDBA_re-assembly_contigs.fa_assembly.RAST.CDS.839
   Rhea 10965, 10967; KEGG R01639; MetaNetX MNXR105255

Genes: bin45_IDBA_re-assembly_contigs.fa_assembly.RAST.CDS.1814_mRNA, bin45_IDBA_re-assembly_contigs.fa_assembly.RAST.CDS.1814, bin45_IDBA_re-assembly_contigs.fa_assembly.RAST.CDS.839_mRNA, bin45_IDBA_re-assembly_contigs.fa_assembly.RAST.CDS.839, bin45_IDBA_re-assembly_contigs.fa_assembly.RAST.CDS.853, bin45_IDBA_re-assembly_contigs.fa_assembly.RAST.CDS.853_mRNA, bin45_IDBA_re-assembly_contigs.fa_assembly.RAST.CDS.837